Group IIF secretory phospholipase A2 (gene PLA2G2F, UniProt Q9BZM2, HMDBP00059, locus 1p35); also called GIIF sPLA2, Phosphatidylcholine 2-acylhydrolase 2F, sPLA2-IIF (part 4 of 11)

Organism: Homo sapiens

Associated metabolites:
PC(14:0/PGE2); PC(14:0/PGF1alpha); PC(14:0/PGF2alpha); PC(14:0/PGJ2); PC(14:0/TXB2); PC(14:1(9Z)/18:1(12Z)-2OH(9,10)); PC(14:1(9Z)/18:1(12Z)-O(9S,10R)); PC(14:1(9Z)/18:1(9Z)-O(12,13)); PC(14:1(9Z)/18:2(10E,12Z)+=O(9)); PC(14:1(9Z)/18:2(9Z,11E)+=O(13)); PC(14:1(9Z)/18:3(10,12,15)-OH(9)); PC(14:1(9Z)/18:3(9,11,15)-OH(13)); PC(14:1(9Z)/20:3(5Z,11Z,14Z)-O(8,9)); PC(14:1(9Z)/20:3(5Z,8Z,11Z)-O(14R,15S)); PC(14:1(9Z)/20:3(5Z,8Z,14Z)-O(11S,12R)); PC(14:1(9Z)/20:3(6,8,11)-OH(5)); PC(14:1(9Z)/20:3(8Z,11Z,14Z)-2OH(5,6)); PC(14:1(9Z)/20:3(8Z,11Z,14Z)-O(5,6)); PC(14:1(9Z)/20:4(5E,8Z,12Z,14Z)-OH(11R)); PC(14:1(9Z)/20:4(5Z,7E,11Z,14Z)-OH(9)); PC(14:1(9Z)/20:4(5Z,8Z,10E,14Z)-OH(12S)); PC(14:1(9Z)/20:4(5Z,8Z,11Z,13E)+=O(15)); PC(14:1(9Z)/20:4(5Z,8Z,11Z,13E)-OH(15S)); PC(14:1(9Z)/20:4(5Z,8Z,11Z,14Z)-OH(16R)); PC(14:1(9Z)/20:4(5Z,8Z,11Z,14Z)-OH(17)); PC(14:1(9Z)/20:4(5Z,8Z,11Z,14Z)-OH(18R)); PC(14:1(9Z)/20:4(5Z,8Z,11Z,14Z)-OH(19S)); PC(14:1(9Z)/20:4(5Z,8Z,11Z,14Z)-OH(20)); PC(14:1(9Z)/20:4(6E,8Z,11Z,13E)-2OH(5S,15S)); PC(14:1(9Z)/20:4(6E,8Z,11Z,14Z)+=O(5)); PC(14:1(9Z)/20:4(6E,8Z,11Z,14Z)-OH(5S)); PC(14:1(9Z)/20:4(6Z,8E,10E,14Z)-2OH(5S,12R)); PC(14:1(9Z)/20:4(7E,9E,11Z,13E)-3OH(5S,6R,15S)); PC(14:1(9Z)/20:4(8Z,11Z,14Z,17Z)-2OH(5S,6R)); PC(14:1(9Z)/20:5(5Z,8Z,10E,14Z,17Z)-OH(12)); PC(14:1(9Z)/20:5(5Z,8Z,11Z,14Z,16E)-OH(18)); PC(14:1(9Z)/20:5(5Z,8Z,11Z,14Z,16E)-OH(18R)); PC(14:1(9Z)/20:5(6E,8Z,11Z,14Z,17Z)-OH(5)); PC(14:1(9Z)/20:5(7Z,9Z,11E,13E,17Z)-3OH(5,6,15)); PC(14:1(9Z)/22:5(4Z,7Z,10Z,13Z,19Z)-O(16,17)); PC(14:1(9Z)/22:6(4Z,7Z,10Z,12E,16Z,19Z)-OH(14)); PC(14:1(9Z)/22:6(4Z,7Z,10Z,13E,15E,19Z)-OH(17)); PC(14:1(9Z)/22:6(4Z,7Z,11E,13Z,15E,19Z)-2OH(10S,17)); PC(14:1(9Z)/22:6(4Z,8Z,10Z,13Z,16Z,19Z)-OH(7)); PC(14:1(9Z)/22:6(5Z,7Z,10Z,13Z,16Z,19Z)-OH(4)); PC(14:1(9Z)/22:6(5Z,8E,10Z,13Z,15E,19Z)-2OH(7S, 17S)); PC(14:1(9Z)/5-iso PGF2VI); PC(14:1(9Z)/6 keto-PGF1alpha); PC(14:1(9Z)/LTE4); PC(14:1(9Z)/PGD1); PC(14:1(9Z)/PGD2); PC(14:1(9Z)/PGE1); PC(14:1(9Z)/PGE2); PC(14:1(9Z)/PGF1alpha); PC(14:1(9Z)/PGF2alpha); PC(14:1(9Z)/PGJ2); PC(14:1(9Z)/TXB2); PC(15:0/18:1(12Z)-2OH(9,10)); PC(15:0/18:1(12Z)-O(9S,10R)); PC(15:0/18:1(9Z)-O(12,13)); PC(15:0/18:2(10E,12Z)+=O(9)); PC(15:0/18:2(9Z,11E)+=O(13)); PC(15:0/18:3(10,12,15)-OH(9)); PC(15:0/18:3(9,11,15)-OH(13)); PC(15:0/20:3(5Z,11Z,14Z)-O(8,9)); PC(15:0/20:3(5Z,8Z,11Z)-O(14R,15S)); PC(15:0/20:3(5Z,8Z,14Z)-O(11S,12R)); PC(15:0/20:3(6,8,11)-OH(5)); PC(15:0/20:3(8Z,11Z,14Z)-2OH(5,6)); PC(15:0/20:3(8Z,11Z,14Z)-O(5,6)); PC(15:0/20:4(5E,8Z,12Z,14Z)-OH(11R)); PC(15:0/20:4(5Z,7E,11Z,14Z)-OH(9)); PC(15:0/20:4(5Z,8Z,10E,14Z)-OH(12S)); PC(15:0/20:4(5Z,8Z,11Z,13E)+=O(15)); PC(15:0/20:4(5Z,8Z,11Z,13E)-OH(15S)); PC(15:0/20:4(5Z,8Z,11Z,14Z)-OH(16R)); PC(15:0/20:4(5Z,8Z,11Z,14Z)-OH(17)); PC(15:0/20:4(5Z,8Z,11Z,14Z)-OH(18R)); PC(15:0/20:4(5Z,8Z,11Z,14Z)-OH(19S)); PC(15:0/20:4(5Z,8Z,11Z,14Z)-OH(20)); PC(15:0/20:4(6E,8Z,11Z,13E)-2OH(5S,15S)); PC(15:0/20:4(6E,8Z,11Z,14Z)+=O(5)); PC(15:0/20:4(6E,8Z,11Z,14Z)-OH(5S)); PC(15:0/20:4(6Z,8E,10E,14Z)-2OH(5S,12R)); PC(15:0/20:4(7E,9E,11Z,13E)-3OH(5S,6R,15S)); PC(15:0/20:4(8Z,11Z,14Z,17Z)-2OH(5S,6R)); PC(15:0/20:5(5Z,8Z,10E,14Z,17Z)-OH(12)); PC(15:0/20:5(5Z,8Z,11Z,14Z,16E)-OH(18)); PC(15:0/20:5(5Z,8Z,11Z,14Z,16E)-OH(18R)); PC(15:0/20:5(6E,8Z,11Z,14Z,17Z)-OH(5)); PC(15:0/20:5(7Z,9Z,11E,13E,17Z)-3OH(5,6,15)); PC(15:0/22:5(4Z,7Z,10Z,13Z,19Z)-O(16,17)); PC(15:0/22:6(4Z,7Z,10Z,12E,16Z,19Z)-OH(14)); PC(15:0/22:6(4Z,7Z,10Z,13E,15E,19Z)-OH(17)); PC(15:0/22:6(4Z,7Z,11E,13Z,15E,19Z)-2OH(10S,17)); PC(15:0/22:6(4Z,8Z,10Z,13Z,16Z,19Z)-OH(7)); PC(15:0/22:6(5Z,7Z,10Z,13Z,16Z,19Z)-OH(4)); PC(15:0/22:6(5Z,8E,10Z,13Z,15E,19Z)-2OH(7S, 17S)); PC(15:0/5-iso PGF2VI); PC(15:0/6 keto-PGF1alpha); PC(15:0/LTE4); PC(15:0/PGD1); PC(15:0/PGD2); PC(15:0/PGE1); PC(15:0/PGE2); PC(15:0/PGF1alpha); PC(15:0/PGF2alpha); PC(15:0/PGJ2); PC(15:0/TXB2); PC(16:0/18:1(12Z)-2OH(9,10)); PC(16:0/18:1(12Z)-O(9S,10R)); PC(16:0/18:1(9Z)-O(12,13)); PC(16:0/18:2(10E,12Z)+=O(9)); PC(16:0/18:2(9Z,11E)+=O(13)); PC(16:0/18:3(10,12,15)-OH(9)); PC(16:0/18:3(9,11,15)-OH(13)); PC(16:0/19:0); PC(16:0/20:3(5Z,11Z,14Z)-O(8,9)); PC(16:0/20:3(5Z,8Z,11Z)-O(14R,15S)); PC(16:0/20:3(5Z,8Z,14Z)-O(11S,12R)); PC(16:0/20:3(6,8,11)-OH(5)); PC(16:0/20:3(8Z,11Z,14Z)-2OH(5,6)); PC(16:0/20:3(8Z,11Z,14Z)-O(5,6)); PC(16:0/20:4(5E,8Z,12Z,14Z)-OH(11R)); PC(16:0/20:4(5Z,7E,11Z,14Z)-OH(9)); PC(16:0/20:4(5Z,8Z,10E,14Z)-OH(12S)); PC(16:0/20:4(5Z,8Z,11Z,13E)+=O(15)); PC(16:0/20:4(5Z,8Z,11Z,13E)-OH(15S)); PC(16:0/20:4(5Z,8Z,11Z,14Z)-OH(16R)); PC(16:0/20:4(5Z,8Z,11Z,14Z)-OH(17)); PC(16:0/20:4(5Z,8Z,11Z,14Z)-OH(18R)); PC(16:0/20:4(5Z,8Z,11Z,14Z)-OH(19S)); PC(16:0/20:4(5Z,8Z,11Z,14Z)-OH(20)); PC(16:0/20:4(6E,8Z,11Z,13E)-2OH(5S,15S)); PC(16:0/20:4(6E,8Z,11Z,14Z)+=O(5)); PC(16:0/20:4(6E,8Z,11Z,14Z)-OH(5S)); PC(16:0/20:4(6Z,8E,10E,14Z)-2OH(5S,12R)); PC(16:0/20:4(7E,9E,11Z,13E)-3OH(5S,6R,15S)); PC(16:0/20:4(8Z,11Z,14Z,17Z)-2OH(5S,6R)); PC(16:0/20:5(5Z,8Z,10E,14Z,17Z)-OH(12)); PC(16:0/20:5(5Z,8Z,11Z,14Z,16E)-OH(18)); PC(16:0/20:5(5Z,8Z,11Z,14Z,16E)-OH(18R)); PC(16:0/20:5(6E,8Z,11Z,14Z,17Z)-OH(5)); PC(16:0/20:5(7Z,9Z,11E,13E,17Z)-3OH(5,6,15)); PC(16:0/22:5(4Z,7Z,10Z,13Z,19Z)-O(16,17)); PC(16:0/22:6(4Z,7Z,10Z,12E,16Z,19Z)-OH(14)); PC(16:0/22:6(4Z,7Z,10Z,13E,15E,19Z)-OH(17)); PC(16:0/22:6(4Z,7Z,11E,13Z,15E,19Z)-2OH(10S,17)); PC(16:0/22:6(4Z,8Z,10Z,13Z,16Z,19Z)-OH(7)); PC(16:0/22:6(5Z,7Z,10Z,13Z,16Z,19Z)-OH(4)); PC(16:0/22:6(5Z,8E,10Z,13Z,15E,19Z)-2OH(7S, 17S)); PC(16:0/5-iso PGF2VI); PC(16:0/6 keto-PGF1alpha); PC(16:0/LTE4); PC(16:0/PGD1); PC(16:0/PGD2); PC(16:0/PGE1); PC(16:0/PGE2); PC(16:0/PGF1alpha); PC(16:0/PGF2alpha); PC(16:0/PGJ2); PC(16:0/TXB2); PC(16:0p/22:6); PC(16:1(9E)/0:0); PC(16:1(9Z)/17:0); PC(16:1(9Z)/18:1(12Z)-2OH(9,10)); PC(16:1(9Z)/18:1(12Z)-O(9S,10R)); PC(16:1(9Z)/18:1(9Z)-O(12,13)); PC(16:1(9Z)/18:2(10E,12Z)+=O(9)); PC(16:1(9Z)/18:2(9Z,11E)+=O(13)); PC(16:1(9Z)/18:3(10,12,15)-OH(9)); PC(16:1(9Z)/18:3(9,11,15)-OH(13)); PC(16:1(9Z)/20:3(5Z,11Z,14Z)-O(8,9)); PC(16:1(9Z)/20:3(5Z,8Z,11Z)-O(14R,15S)); PC(16:1(9Z)/20:3(5Z,8Z,14Z)-O(11S,12R)); PC(16:1(9Z)/20:3(6,8,11)-OH(5)); PC(16:1(9Z)/20:3(8Z,11Z,14Z)-2OH(5,6)); PC(16:1(9Z)/20:3(8Z,11Z,14Z)-O(5,6)); PC(16:1(9Z)/20:4(5E,8Z,12Z,14Z)-OH(11R)); PC(16:1(9Z)/20:4(5Z,7E,11Z,14Z)-OH(9)); PC(16:1(9Z)/20:4(5Z,8Z,10E,14Z)-OH(12S)); PC(16:1(9Z)/20:4(5Z,8Z,11Z,13E)+=O(15)); PC(16:1(9Z)/20:4(5Z,8Z,11Z,13E)-OH(15S)); PC(16:1(9Z)/20:4(5Z,8Z,11Z,14Z)-OH(16R)); PC(16:1(9Z)/20:4(5Z,8Z,11Z,14Z)-OH(17)); PC(16:1(9Z)/20:4(5Z,8Z,11Z,14Z)-OH(18R)); PC(16:1(9Z)/20:4(5Z,8Z,11Z,14Z)-OH(19S)); PC(16:1(9Z)/20:4(5Z,8Z,11Z,14Z)-OH(20)); PC(16:1(9Z)/20:4(6E,8Z,11Z,13E)-2OH(5S,15S)); PC(16:1(9Z)/20:4(6E,8Z,11Z,14Z)+=O(5)); PC(16:1(9Z)/20:4(6E,8Z,11Z,14Z)-OH(5S)); PC(16:1(9Z)/20:4(6Z,8E,10E,14Z)-2OH(5S,12R)); PC(16:1(9Z)/20:4(7E,9E,11Z,13E)-3OH(5S,6R,15S)); PC(16:1(9Z)/20:4(8Z,11Z,14Z,17Z)-2OH(5S,6R)); PC(16:1(9Z)/20:5(5Z,8Z,10E,14Z,17Z)-OH(12)); PC(16:1(9Z)/20:5(5Z,8Z,11Z,14Z,16E)-OH(18)); PC(16:1(9Z)/20:5(5Z,8Z,11Z,14Z,16E)-OH(18R)); PC(16:1(9Z)/20:5(6E,8Z,11Z,14Z,17Z)-OH(5)); PC(16:1(9Z)/20:5(7Z,9Z,11E,13E,17Z)-3OH(5,6,15)); PC(16:1(9Z)/22:5(4Z,7Z,10Z,13Z,19Z)-O(16,17)); PC(16:1(9Z)/22:6(4Z,7Z,10Z,12E,16Z,19Z)-OH(14)); PC(16:1(9Z)/22:6(4Z,7Z,10Z,13E,15E,19Z)-OH(17)); PC(16:1(9Z)/22:6(4Z,7Z,11E,13Z,15E,19Z)-2OH(10S,17)); PC(16:1(9Z)/22:6(4Z,8Z,10Z,13Z,16Z,19Z)-OH(7)); PC(16:1(9Z)/22:6(5Z,7Z,10Z,13Z,16Z,19Z)-OH(4)); PC(16:1(9Z)/22:6(5Z,8E,10Z,13Z,15E,19Z)-2OH(7S, 17S)); PC(16:1(9Z)/5-iso PGF2VI); PC(16:1(9Z)/6 keto-PGF1alpha); PC(16:1(9Z)/LTE4); PC(16:1(9Z)/PGD1); PC(16:1(9Z)/PGD2); PC(16:1(9Z)/PGE1); PC(16:1(9Z)/PGE2); PC(16:1(9Z)/PGF1alpha); PC(16:1(9Z)/PGF2alpha); PC(16:1(9Z)/PGJ2); PC(16:1(9Z)/TXB2); PC(17:0/18:1(12Z)-2OH(9,10)); PC(17:0/18:1(12Z)-O(9S,10R)); PC(17:0/18:1(9Z)-O(12,13)); PC(17:0/18:2(10E,12Z)+=O(9)); PC(17:0/18:2(9Z,11E)+=O(13)); PC(17:0/18:3(10,12,15)-OH(9)); PC(17:0/18:3(9,11,15)-OH(13)); PC(17:0/20:3(5Z,11Z,14Z)-O(8,9)); PC(17:0/20:3(5Z,8Z,11Z)-O(14R,15S)); PC(17:0/20:3(5Z,8Z,14Z)-O(11S,12R)); PC(17:0/20:3(6,8,11)-OH(5)); PC(17:0/20:3(8Z,11Z,14Z)-2OH(5,6)); PC(17:0/20:3(8Z,11Z,14Z)-O(5,6)); PC(17:0/20:4(5E,8Z,12Z,14Z)-OH(11R)); PC(17:0/20:4(5Z,7E,11Z,14Z)-OH(9)); PC(17:0/20:4(5Z,8Z,10E,14Z)-OH(12S)); PC(17:0/20:4(5Z,8Z,11Z,13E)+=O(15)); PC(17:0/20:4(5Z,8Z,11Z,13E)-OH(15S)); PC(17:0/20:4(5Z,8Z,11Z,14Z)-OH(16R)); PC(17:0/20:4(5Z,8Z,11Z,14Z)-OH(17)); PC(17:0/20:4(5Z,8Z,11Z,14Z)-OH(18R)); PC(17:0/20:4(5Z,8Z,11Z,14Z)-OH(19S)); PC(17:0/20:4(5Z,8Z,11Z,14Z)-OH(20)); PC(17:0/20:4(6E,8Z,11Z,13E)-2OH(5S,15S)); PC(17:0/20:4(6E,8Z,11Z,14Z)+=O(5)); PC(17:0/20:4(6E,8Z,11Z,14Z)-OH(5S)); PC(17:0/20:4(6Z,8E,10E,14Z)-2OH(5S,12R)); PC(17:0/20:4(7E,9E,11Z,13E)-3OH(5S,6R,15S)); PC(17:0/20:4(8Z,11Z,14Z,17Z)-2OH(5S,6R)); PC(17:0/20:5(5Z,8Z,10E,14Z,17Z)-OH(12)); PC(17:0/20:5(5Z,8Z,11Z,14Z,16E)-OH(18)); PC(17:0/20:5(5Z,8Z,11Z,14Z,16E)-OH(18R)); PC(17:0/20:5(6E,8Z,11Z,14Z,17Z)-OH(5)); PC(17:0/20:5(7Z,9Z,11E,13E,17Z)-3OH(5,6,15)); PC(17:0/22:5(4Z,7Z,10Z,13Z,19Z)-O(16,17)); PC(17:0/22:6(4Z,7Z,10Z,12E,16Z,19Z)-OH(14)); PC(17:0/22:6(4Z,7Z,10Z,13E,15E,19Z)-OH(17)); PC(17:0/22:6(4Z,7Z,10Z,13Z,16Z,19Z)); PC(17:0/22:6(4Z,7Z,11E,13Z,15E,19Z)-2OH(10S,17)); PC(17:0/22:6(4Z,8Z,10Z,13Z,16Z,19Z)-OH(7)); PC(17:0/22:6(5Z,7Z,10Z,13Z,16Z,19Z)-OH(4)); PC(17:0/22:6(5Z,8E,10Z,13Z,15E,19Z)-2OH(7S, 17S)); PC(17:0/5-iso PGF2VI); PC(17:0/6 keto-PGF1alpha); PC(17:0/LTE4); PC(17:0/PGD1); PC(17:0/PGD2); PC(17:0/PGE1); PC(17:0/PGE2); PC(17:0/PGF1alpha); PC(17:0/PGF2alpha); PC(17:0/PGJ2); PC(17:0/TXB2); PC(17:2(9Z,12Z)/0:0); PC(17:2(9Z,12Z)/22:4(7Z,10Z,13Z,16Z)); PC(18:0/18:1(12Z)-2OH(9,10)); PC(18:0/18:1(12Z)-O(9S,10R)); PC(18:0/18:1(9Z)-O(12,13)); PC(18:0/18:2(10E,12Z)+=O(9)); PC(18:0/18:2(9Z,11E)+=O(13)); PC(18:0/18:3(10,12,15)-OH(9)); PC(18:0/18:3(9,11,15)-OH(13)); PC(18:0/20:3(5Z,11Z,14Z)-O(8,9)); PC(18:0/20:3(5Z,8Z,11Z)-O(14R,15S)); PC(18:0/20:3(5Z,8Z,14Z)-O(11S,12R)); PC(18:0/20:3(6,8,11)-OH(5)); PC(18:0/20:3(8Z,11Z,14Z)-2OH(5,6)); PC(18:0/20:3(8Z,11Z,14Z)-O(5,6)); PC(18:0/20:4(5E,8Z,12Z,14Z)-OH(11R)); PC(18:0/20:4(5Z,7E,11Z,14Z)-OH(9)); PC(18:0/20:4(5Z,8Z,10E,14Z)-OH(12S)); PC(18:0/20:4(5Z,8Z,11Z,13E)+=O(15)); PC(18:0/20:4(5Z,8Z,11Z,13E)-OH(15S)); PC(18:0/20:4(5Z,8Z,11Z,14Z)-OH(16R)); PC(18:0/20:4(5Z,8Z,11Z,14Z)-OH(17)); PC(18:0/20:4(5Z,8Z,11Z,14Z)-OH(18R)); PC(18:0/20:4(5Z,8Z,11Z,14Z)-OH(19S)); PC(18:0/20:4(5Z,8Z,11Z,14Z)-OH(20)); PC(18:0/20:4(6E,8Z,11Z,13E)-2OH(5S,15S)); PC(18:0/20:4(6E,8Z,11Z,14Z)+=O(5)); PC(18:0/20:4(6E,8Z,11Z,14Z)-OH(5S)); PC(18:0/20:4(6Z,8E,10E,14Z)-2OH(5S,12R)); PC(18:0/20:4(7E,9E,11Z,13E)-3OH(5S,6R,15S)); PC(18:0/20:4(8Z,11Z,14Z,17Z)-2OH(5S,6R)); PC(18:0/20:5(5Z,8Z,10E,14Z,17Z)-OH(12)); PC(18:0/20:5(5Z,8Z,11Z,14Z,16E)-OH(18)); PC(18:0/20:5(5Z,8Z,11Z,14Z,16E)-OH(18R)); PC(18:0/20:5(6E,8Z,11Z,14Z,17Z)-OH(5)); PC(18:0/20:5(7Z,9Z,11E,13E,17Z)-3OH(5,6,15)); PC(18:0/22:5(4Z,7Z,10Z,13Z,19Z)-O(16,17)); PC(18:0/22:6(4Z,7Z,10Z,12E,16Z,19Z)-OH(14)); PC(18:0/22:6(4Z,7Z,10Z,13E,15E,19Z)-OH(17)); PC(18:0/22:6(4Z,7Z,11E,13Z,15E,19Z)-2OH(10S,17)); PC(18:0/22:6(4Z,8Z,10Z,13Z,16Z,19Z)-OH(7)); PC(18:0/22:6(5Z,7Z,10Z,13Z,16Z,19Z)-OH(4)); PC(18:0/22:6(5Z,8E,10Z,13Z,15E,19Z)-2OH(7S, 17S)); PC(18:0/5-iso PGF2VI); PC(18:0/6 keto-PGF1alpha); PC(18:0/LTE4); PC(18:0/PGD1); PC(18:0/PGD2); PC(18:0/PGE1); PC(18:0/PGE2); PC(18:0/PGF1alpha); PC(18:0/PGF2alpha); PC(18:0/PGJ2); PC(18:0/TXB2); PC(18:1(11Z)/18:1(12Z)-2OH(9,10)); PC(18:1(11Z)/18:1(12Z)-O(9S,10R)); PC(18:1(11Z)/18:1(9Z)-O(12,13)); PC(18:1(11Z)/18:2(10E,12Z)+=O(9)); PC(18:1(11Z)/18:2(9Z,11E)+=O(13)); PC(18:1(11Z)/18:3(10,12,15)-OH(9)); PC(18:1(11Z)/18:3(9,11,15)-OH(13)); PC(18:1(11Z)/20:3(5Z,11Z,14Z)-O(8,9)); PC(18:1(11Z)/20:3(5Z,8Z,11Z)-O(14R,15S)); PC(18:1(11Z)/20:3(5Z,8Z,14Z)-O(11S,12R)); PC(18:1(11Z)/20:3(6,8,11)-OH(5)); PC(18:1(11Z)/20:3(8Z,11Z,14Z)-2OH(5,6)); PC(18:1(11Z)/20:3(8Z,11Z,14Z)-O(5,6)); PC(18:1(11Z)/20:4(5E,8Z,12Z,14Z)-OH(11R)); PC(18:1(11Z)/20:4(5Z,7E,11Z,14Z)-OH(9)); PC(18:1(11Z)/20:4(5Z,8Z,10E,14Z)-OH(12S)); PC(18:1(11Z)/20:4(5Z,8Z,11Z,13E)+=O(15)); PC(18:1(11Z)/20:4(5Z,8Z,11Z,13E)-OH(15S)); PC(18:1(11Z)/20:4(5Z,8Z,11Z,14Z)-OH(16R)); PC(18:1(11Z)/20:4(5Z,8Z,11Z,14Z)-OH(17)); PC(18:1(11Z)/20:4(5Z,8Z,11Z,14Z)-OH(18R)); PC(18:1(11Z)/20:4(5Z,8Z,11Z,14Z)-OH(19S)); PC(18:1(11Z)/20:4(5Z,8Z,11Z,14Z)-OH(20)); PC(18:1(11Z)/20:4(6E,8Z,11Z,13E)-2OH(5S,15S)); PC(18:1(11Z)/20:4(6E,8Z,11Z,14Z)+=O(5)); PC(18:1(11Z)/20:4(6E,8Z,11Z,14Z)-OH(5S)); PC(18:1(11Z)/20:4(6Z,8E,10E,14Z)-2OH(5S,12R)); PC(18:1(11Z)/20:4(7E,9E,11Z,13E)-3OH(5S,6R,15S)); PC(18:1(11Z)/20:4(8Z,11Z,14Z,17Z)-2OH(5S,6R)); PC(18:1(11Z)/20:5(5Z,8Z,10E,14Z,17Z)-OH(12)); PC(18:1(11Z)/20:5(5Z,8Z,11Z,14Z,16E)-OH(18)); PC(18:1(11Z)/20:5(5Z,8Z,11Z,14Z,16E)-OH(18R)); PC(18:1(11Z)/20:5(6E,8Z,11Z,14Z,17Z)-OH(5)); PC(18:1(11Z)/20:5(7Z,9Z,11E,13E,17Z)-3OH(5,6,15)); PC(18:1(11Z)/22:5(4Z,7Z,10Z,13Z,19Z)-O(16,17)); PC(18:1(11Z)/22:6(4Z,7Z,10Z,12E,16Z,19Z)-OH(14)); PC(18:1(11Z)/22:6(4Z,7Z,10Z,13E,15E,19Z)-OH(17)); PC(18:1(11Z)/22:6(4Z,7Z,11E,13Z,15E,19Z)-2OH(10S,17)); PC(18:1(11Z)/22:6(4Z,8Z,10Z,13Z,16Z,19Z)-OH(7)); PC(18:1(11Z)/22:6(5Z,7Z,10Z,13Z,16Z,19Z)-OH(4)); PC(18:1(11Z)/22:6(5Z,8E,10Z,13Z,15E,19Z)-2OH(7S, 17S)); PC(18:1(11Z)/5-iso PGF2VI); PC(18:1(11Z)/6 keto-PGF1alpha); PC(18:1(11Z)/LTE4); PC(18:1(11Z)/PGD1); PC(18:1(11Z)/PGD2); PC(18:1(11Z)/PGE1); PC(18:1(11Z)/PGE2); PC(18:1(11Z)/PGF1alpha); PC(18:1(11Z)/PGF2alpha); PC(18:1(11Z)/PGJ2); PC(18:1(11Z)/TXB2); PC(18:1(12Z)-2OH(9,10)/14:0); PC(18:1(12Z)-2OH(9,10)/14:1(9Z)); PC(18:1(12Z)-2OH(9,10)/15:0); PC(18:1(12Z)-2OH(9,10)/16:0); PC(18:1(12Z)-2OH(9,10)/16:1(9Z)); PC(18:1(12Z)-2OH(9,10)/17:0); PC(18:1(12Z)-2OH(9,10)/18:0); PC(18:1(12Z)-2OH(9,10)/18:1(11Z)); PC(18:1(12Z)-2OH(9,10)/18:1(9Z)); PC(18:1(12Z)-2OH(9,10)/18:2(9Z,12Z)); PC(18:1(12Z)-2OH(9,10)/18:3(6Z,9Z,12Z)); PC(18:1(12Z)-2OH(9,10)/18:3(9Z,12Z,15Z)); PC(18:1(12Z)-2OH(9,10)/18:4(6Z,9Z,12Z,15Z)); PC(18:1(12Z)-2OH(9,10)/20:0); PC(18:1(12Z)-2OH(9,10)/20:1(11Z)); PC(18:1(12Z)-2OH(9,10)/20:2(11Z,14Z)); PC(18:1(12Z)-2OH(9,10)/20:3(5Z,8Z,11Z)); PC(18:1(12Z)-2OH(9,10)/20:3(8Z,11Z,14Z)); PC(18:1(12Z)-2OH(9,10)/20:4(5Z,8Z,11Z,14Z)); PC(18:1(12Z)-2OH(9,10)/20:4(8Z,11Z,14Z,17Z)); PC(18:1(12Z)-2OH(9,10)/20:5(5Z,8Z,11Z,14Z,17Z)); PC(18:1(12Z)-2OH(9,10)/22:0); PC(18:1(12Z)-2OH(9,10)/22:1(13Z)); PC(18:1(12Z)-2OH(9,10)/22:2(13Z,16Z)); PC(18:1(12Z)-2OH(9,10)/22:3(10Z,13Z,16Z)); PC(18:1(12Z)-2OH(9,10)/22:4(7Z,10Z,13Z,16Z)); PC(18:1(12Z)-2OH(9,10)/22:5(4Z,7Z,10Z,13Z,16Z)); PC(18:1(12Z)-2OH(9,10)/22:5(7Z,10Z,13Z,16Z,19Z)); PC(18:1(12Z)-2OH(9,10)/22:6(4Z,7Z,10Z,13Z,16Z,19Z)); PC(18:1(12Z)-2OH(9,10)/24:0); PC(18:1(12Z)-2OH(9,10)/24:1(15Z)); PC(18:1(12Z)-2OH(9,10)/2:0); PC(18:1(12Z)-2OH(9,10)/DiMe(11,3)); PC(18:1(12Z)-2OH(9,10)/DiMe(11,5)); PC(18:1(12Z)-2OH(9,10)/DiMe(13,5)); PC(18:1(12Z)-2OH(9,10)/DiMe(9,3)); PC(18:1(12Z)-2OH(9,10)/DiMe(9,5)); PC(18:1(12Z)-2OH(9,10)/P-16:0); PC(18:1(12Z)-2OH(9,10)/P-18:0); PC(18:1(12Z)-2OH(9,10)/P-18:1(11Z)); PC(18:1(12Z)-2OH(9,10)/P-18:1(9Z)); PC(18:1(12Z)-O(9S,10R)/14:0); PC(18:1(12Z)-O(9S,10R)/14:1(9Z)); PC(18:1(12Z)-O(9S,10R)/15:0); PC(18:1(12Z)-O(9S,10R)/16:0); PC(18:1(12Z)-O(9S,10R)/16:1(9Z)); PC(18:1(12Z)-O(9S,10R)/17:0); PC(18:1(12Z)-O(9S,10R)/18:0); PC(18:1(12Z)-O(9S,10R)/18:1(11Z)); PC(18:1(12Z)-O(9S,10R)/18:1(9Z)); PC(18:1(12Z)-O(9S,10R)/18:2(9Z,12Z)); PC(18:1(12Z)-O(9S,10R)/18:3(6Z,9Z,12Z)); PC(18:1(12Z)-O(9S,10R)/18:3(9Z,12Z,15Z)); PC(18:1(12Z)-O(9S,10R)/18:4(6Z,9Z,12Z,15Z)); PC(18:1(12Z)-O(9S,10R)/20:0); PC(18:1(12Z)-O(9S,10R)/20:1(11Z)); PC(18:1(12Z)-O(9S,10R)/20:2(11Z,14Z)); PC(18:1(12Z)-O(9S,10R)/20:3(5Z,8Z,11Z)); PC(18:1(12Z)-O(9S,10R)/20:3(8Z,11Z,14Z)); PC(18:1(12Z)-O(9S,10R)/20:4(5Z,8Z,11Z,14Z)); PC(18:1(12Z)-O(9S,10R)/20:4(8Z,11Z,14Z,17Z)); PC(18:1(12Z)-O(9S,10R)/20:5(5Z,8Z,11Z,14Z,17Z)); PC(18:1(12Z)-O(9S,10R)/22:0); PC(18:1(12Z)-O(9S,10R)/22:1(13Z)); PC(18:1(12Z)-O(9S,10R)/22:2(13Z,16Z)); PC(18:1(12Z)-O(9S,10R)/22:3(10Z,13Z,16Z)); PC(18:1(12Z)-O(9S,10R)/22:4(7Z,10Z,13Z,16Z)); PC(18:1(12Z)-O(9S,10R)/22:5(4Z,7Z,10Z,13Z,16Z)); PC(18:1(12Z)-O(9S,10R)/22:5(7Z,10Z,13Z,16Z,19Z)); PC(18:1(12Z)-O(9S,10R)/22:6(4Z,7Z,10Z,13Z,16Z,19Z)); PC(18:1(12Z)-O(9S,10R)/24:0); PC(18:1(12Z)-O(9S,10R)/24:1(15Z)); PC(18:1(12Z)-O(9S,10R)/2:0); PC(18:1(12Z)-O(9S,10R)/DiMe(11,3)); PC(18:1(12Z)-O(9S,10R)/DiMe(11,5)); PC(18:1(12Z)-O(9S,10R)/DiMe(13,5)); PC(18:1(12Z)-O(9S,10R)/DiMe(9,3)); PC(18:1(12Z)-O(9S,10R)/DiMe(9,5)); PC(18:1(12Z)-O(9S,10R)/P-16:0); PC(18:1(12Z)-O(9S,10R)/P-18:0); PC(18:1(12Z)-O(9S,10R)/P-18:1(11Z)); PC(18:1(12Z)-O(9S,10R)/P-18:1(9Z)); PC(18:1(6Z)/0:0); PC(18:1(9Z)-O(12,13)/14:0); PC(18:1(9Z)-O(12,13)/14:1(9Z)); PC(18:1(9Z)-O(12,13)/15:0); PC(18:1(9Z)-O(12,13)/16:0); PC(18:1(9Z)-O(12,13)/16:1(9Z)); PC(18:1(9Z)-O(12,13)/17:0); PC(18:1(9Z)-O(12,13)/18:0); PC(18:1(9Z)-O(12,13)/18:1(11Z)); PC(18:1(9Z)-O(12,13)/18:1(9Z)); PC(18:1(9Z)-O(12,13)/18:2(9Z,12Z)); PC(18:1(9Z)-O(12,13)/18:3(6Z,9Z,12Z)); PC(18:1(9Z)-O(12,13)/18:3(9Z,12Z,15Z)); PC(18:1(9Z)-O(12,13)/18:4(6Z,9Z,12Z,15Z)); PC(18:1(9Z)-O(12,13)/20:0); PC(18:1(9Z)-O(12,13)/20:1(11Z)); PC(18:1(9Z)-O(12,13)/20:2(11Z,14Z)); PC(18:1(9Z)-O(12,13)/20:3(5Z,8Z,11Z)); PC(18:1(9Z)-O(12,13)/20:3(8Z,11Z,14Z)); PC(18:1(9Z)-O(12,13)/20:4(5Z,8Z,11Z,14Z)); PC(18:1(9Z)-O(12,13)/20:4(8Z,11Z,14Z,17Z)); PC(18:1(9Z)-O(12,13)/20:5(5Z,8Z,11Z,14Z,17Z)); PC(18:1(9Z)-O(12,13)/22:0); PC(18:1(9Z)-O(12,13)/22:1(13Z)); PC(18:1(9Z)-O(12,13)/22:2(13Z,16Z)); PC(18:1(9Z)-O(12,13)/22:3(10Z,13Z,16Z)); PC(18:1(9Z)-O(12,13)/22:4(7Z,10Z,13Z,16Z)); PC(18:1(9Z)-O(12,13)/22:5(4Z,7Z,10Z,13Z,16Z)); PC(18:1(9Z)-O(12,13)/22:5(7Z,10Z,13Z,16Z,19Z)); PC(18:1(9Z)-O(12,13)/22:6(4Z,7Z,10Z,13Z,16Z,19Z)); PC(18:1(9Z)-O(12,13)/24:0); PC(18:1(9Z)-O(12,13)/24:1(15Z)); PC(18:1(9Z)-O(12,13)/2:0); PC(18:1(9Z)-O(12,13)/DiMe(11,3)); PC(18:1(9Z)-O(12,13)/DiMe(11,5)); PC(18:1(9Z)-O(12,13)/DiMe(13,5)); PC(18:1(9Z)-O(12,13)/DiMe(9,3)); PC(18:1(9Z)-O(12,13)/DiMe(9,5)); PC(18:1(9Z)-O(12,13)/P-16:0); PC(18:1(9Z)-O(12,13)/P-18:0); PC(18:1(9Z)-O(12,13)/P-18:1(11Z)); PC(18:1(9Z)-O(12,13)/P-18:1(9Z)); PC(18:1(9Z)/17:0); PC(18:1(9Z)/18:1(12Z)-2OH(9,10)); PC(18:1(9Z)/18:1(12Z)-O(9S,10R)); PC(18:1(9Z)/18:1(9Z)-O(12,13)); PC(18:1(9Z)/18:2(10E,12Z)+=O(9)); PC(18:1(9Z)/18:2(6Z,9Z)); PC(18:1(9Z)/18:2(9Z,11E)+=O(13)); PC(18:1(9Z)/18:3(10,12,15)-OH(9)); PC(18:1(9Z)/18:3(9,11,15)-OH(13)); PC(18:1(9Z)/20:3(5Z,11Z,14Z)-O(8,9)); PC(18:1(9Z)/20:3(5Z,8Z,11Z)-O(14R,15S)); PC(18:1(9Z)/20:3(5Z,8Z,14Z)-O(11S,12R)); PC(18:1(9Z)/20:3(6,8,11)-OH(5)); PC(18:1(9Z)/20:3(8Z,11Z,14Z)-2OH(5,6)); PC(18:1(9Z)/20:3(8Z,11Z,14Z)-O(5,6)); PC(18:1(9Z)/20:4(5E,8Z,12Z,14Z)-OH(11R)); PC(18:1(9Z)/20:4(5Z,7E,11Z,14Z)-OH(9)); PC(18:1(9Z)/20:4(5Z,8Z,10E,14Z)-OH(12S)); PC(18:1(9Z)/20:4(5Z,8Z,11Z,13E)+=O(15)); PC(18:1(9Z)/20:4(5Z,8Z,11Z,13E)-OH(15S)); PC(18:1(9Z)/20:4(5Z,8Z,11Z,14Z)-OH(16R)); PC(18:1(9Z)/20:4(5Z,8Z,11Z,14Z)-OH(17)); PC(18:1(9Z)/20:4(5Z,8Z,11Z,14Z)-OH(18R)); PC(18:1(9Z)/20:4(5Z,8Z,11Z,14Z)-OH(19S)); PC(18:1(9Z)/20:4(5Z,8Z,11Z,14Z)-OH(20)); PC(18:1(9Z)/20:4(6E,8Z,11Z,13E)-2OH(5S,15S)); PC(18:1(9Z)/20:4(6E,8Z,11Z,14Z)+=O(5)); PC(18:1(9Z)/20:4(6E,8Z,11Z,14Z)-OH(5S)); PC(18:1(9Z)/20:4(6Z,8E,10E,14Z)-2OH(5S,12R)); PC(18:1(9Z)/20:4(7E,9E,11Z,13E)-3OH(5S,6R,15S)); PC(18:1(9Z)/20:4(8Z,11Z,14Z,17Z)-2OH(5S,6R)); PC(18:1(9Z)/20:5(5Z,8Z,10E,14Z,17Z)-OH(12)); PC(18:1(9Z)/20:5(5Z,8Z,11Z,14Z,16E)-OH(18)); PC(18:1(9Z)/20:5(5Z,8Z,11Z,14Z,16E)-OH(18R)); PC(18:1(9Z)/20:5(6E,8Z,11Z,14Z,17Z)-OH(5)); PC(18:1(9Z)/20:5(7Z,9Z,11E,13E,17Z)-3OH(5,6,15)); PC(18:1(9Z)/22:5(4Z,7Z,10Z,13Z,19Z)-O(16,17)); PC(18:1(9Z)/22:6(4Z,7Z,10Z,12E,16Z,19Z)-OH(14)); PC(18:1(9Z)/22:6(4Z,7Z,10Z,13E,15E,19Z)-OH(17)); PC(18:1(9Z)/22:6(4Z,7Z,11E,13Z,15E,19Z)-2OH(10S,17)); PC(18:1(9Z)/22:6(4Z,8Z,10Z,13Z,16Z,19Z)-OH(7)); PC(18:1(9Z)/22:6(5Z,7Z,10Z,13Z,16Z,19Z)-OH(4)); PC(18:1(9Z)/22:6(5Z,8E,10Z,13Z,15E,19Z)-2OH(7S, 17S)); PC(18:1(9Z)/5-iso PGF2VI); PC(18:1(9Z)/6 keto-PGF1alpha); PC(18:1(9Z)/LTE4); PC(18:1(9Z)/PGD1); PC(18:1(9Z)/PGD2); PC(18:1(9Z)/PGE1); PC(18:1(9Z)/PGE2); PC(18:1(9Z)/PGF1alpha); PC(18:1(9Z)/PGF2alpha); PC(18:1(9Z)/PGJ2); PC(18:1(9Z)/TXB2); PC(18:2(10E,12Z)+=O(9)/14:0); PC(18:2(10E,12Z)+=O(9)/14:1(9Z)); PC(18:2(10E,12Z)+=O(9)/15:0); PC(18:2(10E,12Z)+=O(9)/16:0); PC(18:2(10E,12Z)+=O(9)/16:1(9Z)); PC(18:2(10E,12Z)+=O(9)/17:0); PC(18:2(10E,12Z)+=O(9)/18:0); PC(18:2(10E,12Z)+=O(9)/18:1(11Z)); PC(18:2(10E,12Z)+=O(9)/18:1(9Z)); PC(18:2(10E,12Z)+=O(9)/18:2(9Z,12Z)); PC(18:2(10E,12Z)+=O(9)/18:3(6Z,9Z,12Z)); PC(18:2(10E,12Z)+=O(9)/18:3(9Z,12Z,15Z)); PC(18:2(10E,12Z)+=O(9)/18:4(6Z,9Z,12Z,15Z)); PC(18:2(10E,12Z)+=O(9)/20:0); PC(18:2(10E,12Z)+=O(9)/20:1(11Z)); PC(18:2(10E,12Z)+=O(9)/20:2(11Z,14Z)); PC(18:2(10E,12Z)+=O(9)/20:3(5Z,8Z,11Z)); PC(18:2(10E,12Z)+=O(9)/20:3(8Z,11Z,14Z)); PC(18:2(10E,12Z)+=O(9)/20:4(5Z,8Z,11Z,14Z)); PC(18:2(10E,12Z)+=O(9)/20:4(8Z,11Z,14Z,17Z)); PC(18:2(10E,12Z)+=O(9)/20:5(5Z,8Z,11Z,14Z,17Z)); PC(18:2(10E,12Z)+=O(9)/22:0); PC(18:2(10E,12Z)+=O(9)/22:1(13Z)); PC(18:2(10E,12Z)+=O(9)/22:2(13Z,16Z)); PC(18:2(10E,12Z)+=O(9)/22:3(10Z,13Z,16Z)); PC(18:2(10E,12Z)+=O(9)/22:4(7Z,10Z,13Z,16Z)); PC(18:2(10E,12Z)+=O(9)/22:5(4Z,7Z,10Z,13Z,16Z)); PC(18:2(10E,12Z)+=O(9)/22:5(7Z,10Z,13Z,16Z,19Z)); PC(18:2(10E,12Z)+=O(9)/22:6(4Z,7Z,10Z,13Z,16Z,19Z)); PC(18:2(10E,12Z)+=O(9)/24:0); PC(18:2(10E,12Z)+=O(9)/24:1(15Z)); PC(18:2(10E,12Z)+=O(9)/2:0); PC(18:2(10E,12Z)+=O(9)/DiMe(11,3)); PC(18:2(10E,12Z)+=O(9)/DiMe(11,5)); PC(18:2(10E,12Z)+=O(9)/DiMe(13,5)); PC(18:2(10E,12Z)+=O(9)/DiMe(9,3)); PC(18:2(10E,12Z)+=O(9)/DiMe(9,5)); PC(18:2(10E,12Z)+=O(9)/P-16:0); PC(18:2(10E,12Z)+=O(9)/P-18:0); PC(18:2(10E,12Z)+=O(9)/P-18:1(11Z)); PC(18:2(10E,12Z)+=O(9)/P-18:1(9Z)); PC(18:2(9Z,11E)+=O(13)/14:0); PC(18:2(9Z,11E)+=O(13)/14:1(9Z)); PC(18:2(9Z,11E)+=O(13)/15:0); PC(18:2(9Z,11E)+=O(13)/16:0); PC(18:2(9Z,11E)+=O(13)/16:1(9Z)); PC(18:2(9Z,11E)+=O(13)/17:0); PC(18:2(9Z,11E)+=O(13)/18:0); PC(18:2(9Z,11E)+=O(13)/18:1(11Z)); PC(18:2(9Z,11E)+=O(13)/18:1(9Z)); PC(18:2(9Z,11E)+=O(13)/18:2(9Z,12Z)); PC(18:2(9Z,11E)+=O(13)/18:3(6Z,9Z,12Z)); PC(18:2(9Z,11E)+=O(13)/18:3(9Z,12Z,15Z)); PC(18:2(9Z,11E)+=O(13)/18:4(6Z,9Z,12Z,15Z)); PC(18:2(9Z,11E)+=O(13)/20:0); PC(18:2(9Z,11E)+=O(13)/20:1(11Z)); PC(18:2(9Z,11E)+=O(13)/20:2(11Z,14Z)); PC(18:2(9Z,11E)+=O(13)/20:3(5Z,8Z,11Z)); PC(18:2(9Z,11E)+=O(13)/20:3(8Z,11Z,14Z)); PC(18:2(9Z,11E)+=O(13)/20:4(5Z,8Z,11Z,14Z)); PC(18:2(9Z,11E)+=O(13)/20:4(8Z,11Z,14Z,17Z)); PC(18:2(9Z,11E)+=O(13)/20:5(5Z,8Z,11Z,14Z,17Z)); PC(18:2(9Z,11E)+=O(13)/22:0); PC(18:2(9Z,11E)+=O(13)/22:1(13Z)); PC(18:2(9Z,11E)+=O(13)/22:2(13Z,16Z)); PC(18:2(9Z,11E)+=O(13)/22:3(10Z,13Z,16Z)); PC(18:2(9Z,11E)+=O(13)/22:4(7Z,10Z,13Z,16Z)); PC(18:2(9Z,11E)+=O(13)/22:5(4Z,7Z,10Z,13Z,16Z)); PC(18:2(9Z,11E)+=O(13)/22:5(7Z,10Z,13Z,16Z,19Z)); PC(18:2(9Z,11E)+=O(13)/22:6(4Z,7Z,10Z,13Z,16Z,19Z)); PC(18:2(9Z,11E)+=O(13)/24:0); PC(18:2(9Z,11E)+=O(13)/24:1(15Z)); PC(18:2(9Z,11E)+=O(13)/2:0); PC(18:2(9Z,11E)+=O(13)/DiMe(11,3)); PC(18:2(9Z,11E)+=O(13)/DiMe(11,5)); PC(18:2(9Z,11E)+=O(13)/DiMe(13,5)); PC(18:2(9Z,11E)+=O(13)/DiMe(9,3)); PC(18:2(9Z,11E)+=O(13)/DiMe(9,5)); PC(18:2(9Z,11E)+=O(13)/P-16:0); PC(18:2(9Z,11E)+=O(13)/P-18:0); PC(18:2(9Z,11E)+=O(13)/P-18:1(11Z)); PC(18:2(9Z,11E)+=O(13)/P-18:1(9Z)); PC(18:2(9Z,12Z)/17:0); PC(18:2(9Z,12Z)/18:1(12Z)-2OH(9,10)); PC(18:2(9Z,12Z)/18:1(12Z)-O(9S,10R)); PC(18:2(9Z,12Z)/18:1(9Z)-O(12,13))